Phenylalanine, tyrosine and tryptophan biosynthesis in an organism or community that the file does not name
Subsystem of SRR9205990.asm1 (Gibbons-Lab/2021_microbiome_course_data), a genome-scale metabolic model of an organism or community that the file does not name. It holds 3 reactions and 2 genes.
The model file names no subsystems; reactions are grouped by the subsystem or pathway that their identifiers have in BiGG, VMH, KEGG or MetaCyc, so a group may be only a fragment of its pathway.

1. ARNO
   L-Arogenate + Nicotinamide adenine dinucleotide → CO2 + H+ + Nicotinamide adenine dinucleotide - reduced + L-Tyrosine  (cytosol)
   Genes: k141_12_11

2. Quinate dehydrogenase  NADP
   Nicotinamide adenine dinucleotide phosphate + Quinate ⇌ 3-Dehydroquinate + H+ + Nicotinamide adenine dinucleotide phosphate - reduced  (cytosol)
   Genes: k141_68_40

3. Anthranilate synthase 2, EC 4.1.3.27
   Chorismate + Ammonium → Anthranilate + H2O + H+ + Pyruvate  (cytosol)

Genes: k141_12_11, k141_68_40